One subsystem of Lactobacillus rhamnosus strain RI-004 (Tjmoutinho/Lactobacillus), a genome-scale metabolic model of Lacticaseibacillus rhamnosus: 7 reactions and 3 genes.
The model file names no subsystems; reactions are grouped by the subsystem or pathway that their identifiers have in BiGG, VMH, KEGG or MetaCyc, so a group may be only a fragment of its pathway.

1. rxn04723, EC 1.2.1.-
   H2O + NAD + 3-Methylsalicylaldehyde <-> NADH + 2 H+ + 3-Methylsalicylate  (cytosol)
   Genes: 47715_._244_._peg_._1975

2. (2-naphthyl)methanol:NAD+ oxidoreductase, EC 1.1.1.1
   NAD + (2-Naphthyl)methanol <-> NADH + H+ + 2-Naphthaldehyde  (cytosol)
   Genes: 47715_._244_._peg_._1572 or 47715_._244_._peg_._2867

3. rxn04737, EC 1.2.1.-
   H2O + NAD + 2-Naphthaldehyde <-> NADH + 2 H+ + 2-Naphthoic acid  (cytosol)
   Genes: 47715_._244_._peg_._1975

4. salicylaldehyde:NAD+ oxidoreductase, EC 1.2.1.-, 1.2.1.65
   H2O + NAD + Salicylaldehyde <-> NADH + 2 H+ + SALC  (cytosol)
   Genes: 47715_._244_._peg_._1975

5. 1-hydroxymethylnaphthalene:NAD+ oxidoreductase, EC 1.1.1.1
   NAD + 1-Naphthalenemethanol <-> NADH + H+ + 1-Naphthaldehyde  (cytosol)
   Genes: 47715_._244_._peg_._1572 or 47715_._244_._peg_._2867

6. rxn04727, EC 1.2.1.-
   H2O + NAD + 1-Naphthaldehyde <-> NADH + 2 H+ + 1-Naphthoic acid  (cytosol)
   Genes: 47715_._244_._peg_._1975

7. rxn04744, EC 1.2.1.-
   H2O + NAD + 4-Hydroxymethylsalicylaldehyde <-> NADH + 2 H+ + 4-Hydroxymethylsalicylate  (cytosol)
   Genes: 47715_._244_._peg_._1975

Subsystem: Naphthalene degradation